Aromatic Compounds Degradation, B Ketoadipate pathway in an organism or community that the file does not name
Subsystem of SRR9205580.asm1 (Gibbons-Lab/2021_microbiome_course_data), a genome-scale metabolic model of an organism or community that the file does not name. It holds 5 reactions.
The model file names no subsystems; reactions are grouped by the subsystem or pathway that their identifiers have in BiGG, VMH, KEGG or MetaCyc, so a group may be only a fragment of its pathway.

reaction | equation | compartment | EC | gene rule | PMID
Dehydroshikimate dehydratase | 3-Dehydroshikimate -> 3,4-Dihydroxybenzoate + H2O | cytosol | 4.2.1.118 | - | -
Protocatechuate 3 4 dioxygenase | 3,4-Dihydroxybenzoate + O2 -> Cis,cis-Butadiene-1,2,4-tricarboxylate + 2 H+ | cytosol | 1.13.11.3 | - | -
3 carboxy cis cis muconate cycloisomerase | Cis,cis-Butadiene-1,2,4-tricarboxylate + H+ -> 4-Carboxymuconolactone | cytosol | 5.5.1.2 | - | -
3-oxoadipate enol-lactone hydrolase | 5-Oxo-4,5-dihydrofuran-2-acetate + H2O -> 3-Oxoadipate + H+ | cytosol | 3.1.1.24 | - | -
3-oxoadipate CoA-transferase | 3-Oxoadipate + Succinyl-CoA -> 3-Oxoadipyl-CoA + Succinate | cytosol | 2.8.3.6 | - | -